GCA_900200035.1 (dienerlab/2026_strain_course): succinate to cytochrome bd oxidase electron transfer
Organism: an organism or community that the file does not name
8 reactions and 11 genes.

- 4 H+ [cytosol] + O2 [cytosol] + 2 Ubiquinol-8 [cytosol] -> 2 H2O [cytosol] + 4 H+ [extracellular space] + 2 Ubiquinone-8 [cytosol]. ubiquinol oxidase (EC 7.1.1.7), encoded by (FZTC01000015_1_682 or FZTC01000018_1_25 or FZTC01000019_1_158 or FZTC01000019_1_658) and FZTC01000015_1_683.
- Fumarate + Menaquinol 8 -> Succinate + Menaquinone 8 in the cytosol. fumarate reductase (EC 1.3.5.1), encoded by FZTC01000010_1_12 and FZTC01000010_1_13 and (FZTC01000010_1_14 or FZTC01000010_1_15 or FZTC01000015_1_664 or FZTC01000022_1_425).
- Succinate + Ubiquinone-8 -> Fumarate + Ubiquinol-8 in the cytosol. fumarate reductase complex (i.e. FRD, involved in anaerobic respiration, repressed in aerobic respiration) (EC 1.3.5.1), encoded by FZTC01000010_1_12 and FZTC01000010_1_13 and (FZTC01000010_1_14 or FZTC01000010_1_15 or FZTC01000015_1_664 or FZTC01000022_1_425).
- Fumarate + 2-Demethylmenaquinol 8 -> Succinate + 2-Demethylmenaquinone 8 in the cytosol. fumarate reductase (EC 1.3.5.1), encoded by FZTC01000010_1_12 and FZTC01000010_1_13 and (FZTC01000010_1_14 or FZTC01000010_1_15 or FZTC01000015_1_664 or FZTC01000022_1_425).
- Succinate + Ubiquinone-6 -> Fumarate + Ubiquinol-6 in the cytosol. Succinic dehydrogenase (EC 1.3.5.1), encoded by FZTC01000010_1_12 and FZTC01000010_1_13 and (FZTC01000010_1_14 or FZTC01000010_1_15 or FZTC01000015_1_664 or FZTC01000022_1_425).
- Fumarate + Menaquinol6 -> Succinate + Menaquinone6 in the cytosol. fumarate reductase (EC 1.3.5.1), encoded by FZTC01000010_1_12 and FZTC01000010_1_13 and (FZTC01000010_1_14 or FZTC01000010_1_15 or FZTC01000015_1_664 or FZTC01000022_1_425).
- Fumarate [cytosol] + mql7 [extracellular space] <-> Succinate [cytosol] + Menaquinone 7 [extracellular space]. succinate dehydrogenase (menaquinol 7:0 proton) (EC 1.3.5.1), encoded by FZTC01000010_1_12 and FZTC01000010_1_13 and (FZTC01000010_1_14 or FZTC01000010_1_15 or FZTC01000015_1_664 or FZTC01000022_1_425).
- Fumarate [cytosol] + methymenaquinol 7 [extracellular space] -> Succinate [cytosol] + methylmenaquinone 7 [extracellular space]. succinate dehydrogenase (methylmenaquinol 7: 0proton) (EC 1.3.5.1), encoded by FZTC01000010_1_12 and FZTC01000010_1_13 and (FZTC01000010_1_14 or FZTC01000010_1_15 or FZTC01000015_1_664 or FZTC01000022_1_425).

Genes: FZTC01000010_1_12, FZTC01000010_1_13, FZTC01000010_1_14, FZTC01000010_1_15, FZTC01000015_1_664, FZTC01000022_1_425, FZTC01000015_1_682, FZTC01000018_1_25, FZTC01000019_1_158, FZTC01000019_1_658, FZTC01000015_1_683